AGORA2 Campylobacter coli 1417: genome-scale metabolic model of Campylobacter coli 1417 (version 2.01)
AGORA2 reconstructs the metabolism of human-associated microbes: drafts from KBase/ModelSEED refined with the DEMETER pipeline (Heinken et al. 2023, PMID 36658342).

The model has 1397 reactions, 1407 metabolites and 717 genes. Metabolites by compartment: cytosol 1175, extracellular space 116, periplasm 116.

Subsystems (reactions, genes):
- Transport, periplasmatic: 223, 0
- Glycerophospholipid metabolism: 138, 40
- Exchange/demand reaction: 131, 106
- Fatty acid synthesis: 99, 7
- Nucleotide interconversion: 51, 30
- Lipopolysaccharide biosynthesis: 30, 20
- Arginine and proline metabolism: 29, 33
- Folate metabolism: 28, 21
- Cell wall biosynthesis: 25, 33
- Xenobiotics metabolism: 25, 17
- Valine, leucine, and isoleucine metabolism: 23, 15
- Methionine and cysteine metabolism: 21, 20
- Glycolysis/gluconeogenesis: 21, 22
- Reactions with no subsystem: 21, 8
- Citric acid cycle: 20, 21
- Ubiquinone and other terpenoid-quinone biosynthesis: 19, 8
- Peptide metabolism: 18, 3
- Biotin metabolism: 17, 7
- Glycine, serine, alanine, and threonine metabolism: 16, 18
- Lysine metabolism: 15, 20
- Pyruvate metabolism: 15, 17
- Histidine metabolism: 15, 15
- Terpenoid backbone biosynthesis: 15, 12
- Flavonoid, isoflavonoid, and polyphenol metabolism: 15, 9
- Vitamin B6 metabolism: 13, 13
- Tryptophan metabolism: 13, 21
- CoA synthesis: 12, 11
- Propanoate metabolism: 12, 19
- NAD metabolism: 12, 11
- Miscellaneous: 11, 15
- Vitamin B12 metabolism: 11, 2
- Purine synthesis: 11, 15
- Vitamin B2 metabolism: 11, 11
- Phenylalanine metabolism: 11, 14
- Fructose and mannose metabolism: 11, 11
- Purine catabolism: 10, 6
- Aminosugar metabolism: 10, 13
- Thiamine metabolism: 10, 14
- Alanine and aspartate metabolism: 10, 13
- Glutamate metabolism: 10, 12
- Pyrimidine catabolism: 9, 6
- Pyrimidine synthesis: 9, 13
- Pentose and glucuronate interconversions: 8, 10
- Urea cycle: 8, 8
- Sulfur metabolism: 8, 8
- Heme synthesis: 8, 10
- Pentose phosphate pathway: 8, 11
- Glyoxylate and dicarboxylate metabolism: 8, 9
- Beta-alanine metabolism: 7, 9
- Glutathione metabolism: 7, 5
- Tyrosine metabolism: 6, 9
- Nucleotide sugar metabolism: 6, 10
- Inositol phosphate metabolism: 5, 6
- Unassigned: 5, 5
- N-glycan degradation: 4, 4
- Atrazine degradation: 4, 3
- Phenylpropanoid biosynthesis: 4, 2
- Drug metabolism: 4, 2
- Galactose metabolism: 4, 10
- Cholesterol metabolism: 4, 3
- O-glycan degradation: 4, 1
- Vitamin A metabolism: 4, 5
- Ascorbate and aldarate metabolism: 3, 5
- Fatty acid oxidation: 3, 5
- Bile acid metabolism: 3, 1
- Tetrahydrobiopterin metabolism: 3, 3
- Methane metabolism: 3, 2
- Others: 3, 4
- ROS detoxification: 3, 10
- Benzoate degradation: 2, 2
- Aminobenzoate degradation: 2, 5
- Nucleotide salvage pathway: 2, 4
- Squalene and cholesterol synthesis: 2, 3
- tRNA Charging: 2, 3
- Geraniol degradation: 2, 3
- Taurine and hypotaurine metabolism: 2, 4
- Histone phosphorylation: 2, 4
- Limonene and pinene degradation: 2, 2
- Butanoate metabolism: 1, 1
- Plant polysaccharide degradation: 1, 1
- Steroid metabolism: 1, 1
- Zeatin biosynthesis: 1, 1
- Transport, extracellular: 1, 0
- C5-branched dibasic acid metabolism: 1, 2
- Toluene degradation: 1, 1
- Nicotine degradation: 1, 1
- Naphthalene degradation: 1, 1
- Cyanoamino acid metabolism: 1, 2
- Oxidative phosphorylation: 1, 2
- Carbon fixation in photosynthetic organisms: 1, 1
- Starch and sucrose metabolism: 1, 3
- Isoquinoline alkaloid biosynthesis: 1, 1
- Selenoamino acid metabolism: 1, 1
- Bile acid synthesis: 1, 2